One subsystem of filtered-Reactions.tbl (DriesClose/Validation-PaRMMoSaHN), a genome-scale metabolic model of an organism or community that the file does not name: 8 reactions and 3 genes.

reaction | equation | compartment | EC | gene rule | PMID
citrate hydroxymutase | Citrate ⇌ Isocitrate | cytosol | 4.2.1.3, 4.2.1.4 | MAHDIM_03775 | -
Isocitrate:NAD+ oxidoreductase (decarboxylating) | NAD + Isocitrate → CO2 + NADH + 2-Oxoglutarate | cytosol | 1.1.1.87, 1.1.1.286 | MAHDIM_03780 or MAHDIM_06870 | -
isocitrate hydro-lyase (cis-aconitate-forming) | Isocitrate ⇌ H2O + cis-Aconitate | cytosol | 4.2.1.3, 4.2.1.4 | MAHDIM_03775 | -
citrate hydro-lyase (cis-aconitate-forming) | Citrate ⇌ H2O + cis-Aconitate | cytosol | 4.2.1.3, 4.2.1.4 | MAHDIM_03775 | -
isocitrate hydro-lyase (cis-aconitate-forming) | D-threo-Isocitric acid ⇌ H2O + cis-Aconitate | cytosol | 4.2.1.3, 4.2.1.4 | MAHDIM_03775 | -
isocitrate hydro-lyase (cis-aconitate-forming) | D-erythro-Isocitric acid ⇌ H2O + cis-Aconitate | cytosol | 4.2.1.3, 4.2.1.4 | MAHDIM_03775 | -
citrate hydroxymutase | Citrate ⇌ D-threo-Isocitric acid | cytosol | 4.2.1.3, 4.2.1.4 | MAHDIM_03775 | -
citrate hydroxymutase | Citrate ⇌ D-erythro-Isocitric acid | cytosol | 4.2.1.3, 4.2.1.4 | MAHDIM_03775 | -

Genes: MAHDIM_03780, MAHDIM_06870, MAHDIM_03775

Subsystem: TCA cycle II (plants and fungi)